One subsystem of 1367477.3 (emmamglass/ProbioticsAndWomensHealth), a genome-scale metabolic model of Bacillus infantis NRRL B-14911: 17 reactions and 10 genes.
The model file names no subsystems; reactions are grouped by the subsystem or pathway that their identifiers have in BiGG, VMH, KEGG or MetaCyc, so a group may be only a fragment of its pathway.
The model names genes by KEGG entries, such as bif:N288_19285. These are probably homologs, not this organism's own genes.

reaction | equation | compartment | EC | gene rule | PMID
(S)-2-acetolactate pyruvate-lyase (carboxylating) | 2 Pyruvate + H+ => CO2 + (2S)-2-hydroxy-2-methyl-3-oxobutanoate | cytosol | 2.2.1.6, 4.1.3.18 | bif:N288_19285 or bif:N288_19290 | -
(R)-2,3-Dihydroxy-3-methylbutanoate:NADP+ oxidoreductase (isomerizing) | NADPH + H+ + (2S)-2-hydroxy-2-methyl-3-oxobutanoate <=> NADP + (2R)-2,3-dihydroxy-3-methylbutanoate | cytosol | 1.1.1.86 | bif:N288_19280 | -
(R)-2,3-Dihydroxy-3-methylbutanoate hydro-lyase | (2R)-2,3-dihydroxy-3-methylbutanoate => H2O + 3-Methyl-2-oxobutanoate | cytosol | 4.2.1.9 | bif:N288_16445 | -
2-Isopropylmalate Synthase | 3-Methyl-2-oxobutanoate + H2O + Acetyl-CoA => 2-Isopropylmalate + CoA + H+ | cytosol | 2.3.3.13, 4.1.3.12 | bif:N288_19275 or acel:acsn021_37080 | -
Isopropylmalate Isomerase | 2-Isopropylmalate <=> H2O + 2-Isopropylmaleate | cytosol | 4.2.1.33 | bif:N288_19260 or bif:N288_19265 | -
Isopropylmalate Isomerase | 3-Isopropylmalate <=> 2-Isopropylmaleate + H2O | cytosol | 4.2.1.33 | bif:N288_19260 or bif:N288_19265 | -
(S)-2-Acetolactate methylmutase | (2S)-2-hydroxy-2-methyl-3-oxobutanoate <=> 2-Oxo-3-hydroxyisovalerate | cytosol | 1.1.1.86, 5.4.99.3 | bif:N288_19280 | -
(R)-2,3-Dihydroxy-3-methylbutanoate:NADP+ oxidoreductase | NADP + 2,3-Dihydroxy-isovalerate <=> NADPH + H+ + 2-Oxo-3-hydroxyisovalerate | cytosol | 1.1.1.86 | bif:N288_19280 | -
(2R,3S)-3-isopropylmalate:NAD+ oxidoreductase | 3-Isopropylmalate + NAD <=> 2-isopropyl-3-oxosuccinate + NADH + H+ | cytosol | 1.1.1.85 | bif:N288_19270 | -
L-Isoleucine:NAD+ oxidoreductase(deaminating) | L-Isoleucine + H2O + NAD <=> 3MOP + NADH + NH3 + H+ | cytosol | 1.4.1.9 | bif:N288_17745 | -
Dihydroxy-Acid Dehydratase | 2,3-Dihydroxy-3-methylvalerate => H2O + 3MOP | cytosol | 4.2.1.9 | bif:N288_16445 | -
(R)-2-Methylmalate Hydro-Lyase | D-Citramalate <=> H2O + Citraconate | cytosol | 4.2.1.35 | bif:N288_19260 or bif:N288_19265 | -
2-methylmaleate hydratase | Citraconate + H2O <=> D-erythro-3-Methylmalate | cytosol | - | bif:N288_19260 or bif:N288_19265 | -
(2R,3S)-3-methylmalate:NAD+ oxidoreductase | D-erythro-3-Methylmalate + NAD => NADH + CO2 + 2-Oxobutyrate | cytosol | 1.1.1.85 | bif:N288_19270 | -
Acetolactate Synthase | Pyruvate + H+ + 2-Oxobutyrate <=> CO2 + 2-Aceto-2-hydroxybutanoate | cytosol | 2.2.1.6 | bif:N288_19285 or bif:N288_19290 | -
(S)-2-Aceto-2-hydroxybutanoate:NADP+ oxidoreductase (isomerizing) | 2-Aceto-2-hydroxybutanoate <=> (R)-3-Hydroxy-3-methyl-2-oxopentanoate | cytosol | 1.1.1.86, 5.4.99.3 | bif:N288_19280 | -
(R)-2,3-Dihydroxy-3-methylpentanoate:NADP+ oxidoreductase | NADP + 2,3-Dihydroxy-3-methylvalerate <=> NADPH + H+ + (R)-3-Hydroxy-3-methyl-2-oxopentanoate | cytosol | 1.1.1.86 | bif:N288_19280 | -

Subsystem: Valine, leucine and isoleucine biosynthesis